Carnobacterium_maltaromaticum_S41_bc36_testmultiplegenomes (TheMEMOLab/SalmonMicrobialGenomeAtlas_SMGA): Methane metabolism
Organism: Carnobacterium maltaromaticum
7 reactions and 8 genes.
The model file names no subsystems; reactions are grouped by the subsystem or pathway that their identifiers have in BiGG, VMH, KEGG or MetaCyc, so a group may be only a fragment of its pathway.

- Hydrogen + coF240 ⇌ coF240h in the cytosol. Hydrogen Coenzyme F420 oxidoreductase (EC 1.12.98.1), encoded by Carnobacterium_maltaromaticum_S41_bc36__testmultiplegenomes.RAST.CDS.431 or Carnobacterium_maltaromaticum_S41_bc36__testmultiplegenomes.RAST.CDS.430 or Carnobacterium_maltaromaticum_S41_bc36__testmultiplegenomes.RAST.CDS.432.
- H2O + S-Formylglutathione ⇌ H+ + Reduced glutathione + Formate in the cytosol. S Formylglutathione hydrolase (EC 3.1.2.12), encoded by Carnobacterium_maltaromaticum_S41_bc36__testmultiplegenomes.RAST.CDS.435.
- Reduced glutathione + Formaldehyde ⇌ Hydroxymethylglutathione in the cytosol. S hydroxymethylglutathione synthase (EC 4.4.1.22), encoded by unknown gene.
- NAD+ + Hydroxymethylglutathione ⇌ H+ + NADH + S-Formylglutathione in the cytosol. S hydroxymethylglutathione dehydrogenase (EC 1.-.-.-, 1.1.1.284), encoded by Carnobacterium_maltaromaticum_S41_bc36__testmultiplegenomes.RAST.CDS.434.
- ATP + D-Fructose 6-phosphate → ADP + H+ + D-Fructose 1,6-bisphosphate in the cytosol. ATP D fructose 6 phosphate 1 phosphotransferase (EC 2.7.1.11), encoded by Carnobacterium_maltaromaticum_S41_bc36__testmultiplegenomes.RAST.CDS.1744.
- H2O + D-Fructose 1,6-bisphosphate → Phosphate + D-Fructose 6-phosphate in the cytosol. D Fructose 1 6 bisphosphate 1 phosphohydrolase (EC 3.1.3.11), encoded by Carnobacterium_maltaromaticum_S41_bc36__testmultiplegenomes.RAST.CDS.1044.
- D-Fructose 1,6-bisphosphate ⇌ Dihydroxyacetone phosphate + Glyceraldehyde 3-phosphate in the cytosol. D fructose 1 6 bisphosphate D glyceraldehyde 3 phosphate lyase glycerone phosphate forming (EC 4.1.2.13), encoded by Carnobacterium_maltaromaticum_S41_bc36__testmultiplegenomes.RAST.CDS.204.

Genes: Carnobacterium_maltaromaticum_S41_bc36__testmultiplegenomes.RAST.CDS.435, Carnobacterium_maltaromaticum_S41_bc36__testmultiplegenomes.RAST.CDS.1744, Carnobacterium_maltaromaticum_S41_bc36__testmultiplegenomes.RAST.CDS.1044, Carnobacterium_maltaromaticum_S41_bc36__testmultiplegenomes.RAST.CDS.204, Carnobacterium_maltaromaticum_S41_bc36__testmultiplegenomes.RAST.CDS.434, Carnobacterium_maltaromaticum_S41_bc36__testmultiplegenomes.RAST.CDS.431, Carnobacterium_maltaromaticum_S41_bc36__testmultiplegenomes.RAST.CDS.430, Carnobacterium_maltaromaticum_S41_bc36__testmultiplegenomes.RAST.CDS.432